AGORA2 Salmonella enterica subsp enterica serovar Enteritidis str CDC 2010K 1884: Peptide metabolism
Organism: Salmonella enterica subsp enterica serovar Enteritidis str CDC 2010K 1884
18 reactions and 7 genes.

reaction | equation | compartment | EC | gene rule | PMID
Hydrolysis of L-alanyl-L-aspartate | L-alanyl-L-aspartate + Water ⇌ L-alanine + L-aspartate | cytosol | 3.4.11.23 | SEEE1884_RS26925 or SEEE1884_RS28355 or SEEE1884_RS38130 or SEEE1884_RS30545 or SEEE1884_RS38760 or SEEE1884_RS41540 or (SEEE1884_RS43030 or SEEE1884_RS38760) | -
Hydrolysis of L-alanyl-L-glutamine | L-alanyl-L-glutamine + Water ⇌ L-alanine + L-glutamine | cytosol | 3.4.11.23 | SEEE1884_RS26925 or SEEE1884_RS28355 or SEEE1884_RS38130 or SEEE1884_RS30545 or SEEE1884_RS38760 or SEEE1884_RS41540 or (SEEE1884_RS43030 or SEEE1884_RS38760) | -
Hydrolysis of L-alanyl-L-glutamate | L-alanyl-L-glutamate + Water ⇌ L-alanine + L-glutamate | cytosol | 3.4.11.23 | SEEE1884_RS26925 or SEEE1884_RS28355 or SEEE1884_RS38130 or SEEE1884_RS30545 or SEEE1884_RS38760 or SEEE1884_RS41540 or (SEEE1884_RS38760 or SEEE1884_RS43030) | -
Hydrolysis of L-alanylglycine | L-alanylglycine + Water ⇌ L-alanine + Glycine | cytosol | 3.4.11.23 | SEEE1884_RS26925 or SEEE1884_RS28355 or SEEE1884_RS38130 or SEEE1884_RS30545 or SEEE1884_RS38760 or SEEE1884_RS41540 or (SEEE1884_RS38760 or SEEE1884_RS43030) | -
Hydrolysis of L-alanyl-L-histidine | L-alanyl-L-histidine + Water ⇌ L-alanine + L-histidine | cytosol | 3.4.11.23 | SEEE1884_RS26925 or SEEE1884_RS28355 or SEEE1884_RS38130 or SEEE1884_RS30545 or SEEE1884_RS38760 or SEEE1884_RS41540 or (SEEE1884_RS43030 or SEEE1884_RS38760) | -
Hydrolysis of L-alanyl-L-leucine | L-alanyl-L-leucine + Water ⇌ L-alanine + L-leucine | cytosol | 3.4.11.23 | SEEE1884_RS26925 or SEEE1884_RS28355 or SEEE1884_RS38130 or SEEE1884_RS30545 or SEEE1884_RS38760 or SEEE1884_RS41540 or (SEEE1884_RS38760 or SEEE1884_RS43030) | -
Hydrolysis of L-alanyl-L-threonine | L-alanyl-L-threonine + Water ⇌ L-alanine + L-threonine | cytosol | 3.4.11.23 | SEEE1884_RS26925 or SEEE1884_RS28355 or SEEE1884_RS38130 or SEEE1884_RS30545 or SEEE1884_RS38760 or SEEE1884_RS41540 or (SEEE1884_RS43030 or SEEE1884_RS38760) | -
Hydrolysis of L-methionyl-L-alanine | Water + L-methionyl-L-alanine ⇌ L-alanine + L-methionine | cytosol | 3.4.11.23 | SEEE1884_RS26925 or SEEE1884_RS28355 or SEEE1884_RS38130 or SEEE1884_RS30545 or SEEE1884_RS38760 or SEEE1884_RS41540 or (SEEE1884_RS38760 or SEEE1884_RS43030) | -
Hydrolysis of Glycyl-L-methionine | Glycyl-L-methionine + Water ⇌ Glycine + L-methionine | cytosol | 3.4.11.23 | SEEE1884_RS26925 or SEEE1884_RS28355 or SEEE1884_RS38130 or SEEE1884_RS30545 or SEEE1884_RS38760 or SEEE1884_RS41540 or (SEEE1884_RS43030 or SEEE1884_RS38760) | -
Hydrolysis of Glycyl-L-asparagine | Glycyl-L-asparagine + Water ⇌ L-asparagine + Glycine | cytosol | 3.4.11.23 | SEEE1884_RS26925 or SEEE1884_RS28355 or SEEE1884_RS38130 or SEEE1884_RS30545 or SEEE1884_RS38760 or SEEE1884_RS41540 or (SEEE1884_RS43030 or SEEE1884_RS38760) | -
Hydrolysis of Glycyl-L-aspartate | Glycyl-L-aspartate + Water ⇌ L-aspartate + Glycine | cytosol | 3.4.11.23 | SEEE1884_RS26925 or SEEE1884_RS28355 or SEEE1884_RS38130 or SEEE1884_RS30545 or SEEE1884_RS38760 or SEEE1884_RS41540 or (SEEE1884_RS43030 or SEEE1884_RS38760) | -
Hydrolysis of Glycyl-L-glutamine | Glycyl-L-glutamine + Water ⇌ L-glutamine + Glycine | cytosol | 3.4.11.23 | SEEE1884_RS26925 or SEEE1884_RS28355 or SEEE1884_RS38130 or SEEE1884_RS30545 or SEEE1884_RS38760 or SEEE1884_RS41540 or (SEEE1884_RS38760 or SEEE1884_RS43030) | -
Hydrolysis of Glycyl-L-glutamate | Glycyl-L-glutamate + Water ⇌ L-glutamate + Glycine | cytosol | 3.4.11.23 | SEEE1884_RS26925 or SEEE1884_RS28355 or SEEE1884_RS38130 or SEEE1884_RS30545 or SEEE1884_RS38760 or SEEE1884_RS41540 or (SEEE1884_RS38760 or SEEE1884_RS43030) | -
Hydrolysis of Glycylleucine | Glycylleucine + Water ⇌ Glycine + L-leucine | cytosol | 3.4.11.2 | SEEE1884_RS26925 or SEEE1884_RS28355 or SEEE1884_RS38130 or SEEE1884_RS30545 or SEEE1884_RS38760 or SEEE1884_RS41540 or (SEEE1884_RS43030 or SEEE1884_RS38760) | -
Hydrolysis of Glycylphenylalanine | Glycylphenylalanine + Water ⇌ Glycine + L-phenylalanine | cytosol | 3.4.11.2 | SEEE1884_RS26925 or SEEE1884_RS28355 or SEEE1884_RS38130 or SEEE1884_RS30545 or SEEE1884_RS38760 or SEEE1884_RS41540 or (SEEE1884_RS43030 or SEEE1884_RS38760) | -
Hydrolysis of Prolylglycine | Glycylproline + Water ⇌ Glycine + L-proline | cytosol | 3.4.13.18 | SEEE1884_RS26925 or SEEE1884_RS28355 or SEEE1884_RS38130 or SEEE1884_RS30545 or SEEE1884_RS38760 or SEEE1884_RS41540 or (SEEE1884_RS38760 or SEEE1884_RS43030) | -
Hydrolysis of Glycyl-L-tyrosine | Glycyl-L-tyrosine + Water ⇌ Glycine + L-tyrosine | cytosol | 3.4.11.23 | SEEE1884_RS26925 or SEEE1884_RS28355 or SEEE1884_RS38130 or SEEE1884_RS30545 or SEEE1884_RS38760 or SEEE1884_RS41540 or (SEEE1884_RS38760 or SEEE1884_RS43030) | -
Gly-Cys aminopeptidase | Gly-Cys + Water → L-cysteine + Glycine | cytosol | - | SEEE1884_RS26925 or SEEE1884_RS28355 or SEEE1884_RS38130 or SEEE1884_RS30545 or SEEE1884_RS38760 or SEEE1884_RS41540 or (SEEE1884_RS38760 or SEEE1884_RS43030) | -

Genes: SEEE1884_RS26925, SEEE1884_RS28355, SEEE1884_RS38130, SEEE1884_RS30545, SEEE1884_RS38760, SEEE1884_RS41540, SEEE1884_RS43030